Cardiolipin Biosynthesis CL(14:0/20:5(5Z,8Z,11Z,14Z,17Z)/20:2(11Z,14Z)/20:5(5Z,8Z,11Z,14Z,17Z)) (SMP0202343)

Organism: Homo sapiens
Category: Metabolite Pathway / Metabolic

Description:
Cardiolipin (CL) is an important component of the inner mitochondrial membrane where it constitutes about 20% of the total lipid composition. It is essential for the optimal function of numerous enzymes that are involved in mitochondrial energy metabolism (Wikipedia). Cardiolipin biosynthesis occurs mainly in the mitochondria, but there also exists an alternative synthesis route for CDP-diacylglycerol that takes place in the endoplasmic reticulum. This second route may supplement this pathway. All membrane-localized enzymes are coloured dark green in the image. First, dihydroxyacetone phosphate (or glycerone phosphate) from glycolysis is used by the cytosolic enzyme glycerol-3-phosphate dehydrogenase [NAD(+)] to synthesize sn-glycerol 3-phosphate. Second, the mitochondrial outer membrane enzyme glycerol-3-phosphate acyltransferase esterifies an acyl-group to the sn-1 position of sn-glycerol 3-phosphate to form 1-acyl-sn-glycerol 3-phosphate (lysophosphatidic acid or LPA). Third, the enzyme 1-acyl-sn-glycerol-3-phosphate acyltransferase converts LPA into phosphatidic acid (PA or 1,2-diacyl-sn-glycerol 3-phosphate) by esterifying an acyl-group to the sn-2 position of the glycerol backbone. PA is then transferred to the inner mitochondrial membrane to continue cardiolipin synthesis. Fourth, magnesium-dependent phosphatidate cytidylyltransferase catalyzes the conversion of PA into CDP-diacylglycerol. Fifth, CDP-diacylglycerol--glycerol-3-phosphate 3-phosphatidyltransferase synthesizes phosphatidylglycerophosphate (PGP). Sixth, phosphatidylglycerophosphatase and protein-tyrosine phosphatase dephosphorylates PGP to form phosphatidylglycerol (PG). Last, cardiolipin synthase catalyzes the synthesis of cardiolipin by transferring a phosphatidyl group from a second CDP-diacylglycerol to PG. It requires a divalent metal cation cofactor.

Reactions among these elements:
1. Dihydroxyacetone phosphate + NADH => Glycerol 3-phosphate + NAD; enzyme: Glycerol-3-phosphate dehydrogenase [NAD(+)], cytoplasmic (GPD1)
2. CDP-DG(14:0/20:5(5Z,8Z,11Z,14Z,17Z)) + Glycerol 3-phosphate => PGP(14:0/20:5(5Z,8Z,11Z,14Z,17Z)) + Cytidine monophosphate; enzyme: CDP-diacylglycerol--glycerol-3-phosphate 3-phosphatidyltransferase, mitochondrial
3. Tetradecanoyl-CoA  + Glycerol 3-phosphate => Coenzyme A + LysoPA(14:0/0:0); enzyme: Glycerol-3-phosphate acyltransferase (GPAM), glycerol-3-phosphate acyltransferase
4. LysoPA(14:0/0:0) + Eicosapentaenoyl-CoA => Coenzyme A + PA(14:0/20:5(5Z,8Z,11Z,14Z,17Z)); enzyme: 1-Acyl-sn-glycerol-3-phosphate acyltransferase epsilon

Proteins:
Glycerol-3-phosphate dehydrogenase [NAD(+)], cytoplasmic (GPD1, P21695); 1-Acyl-sn-glycerol-3-phosphate acyltransferase epsilon (AGPAT5, Q9NUQ2); Phosphatidate cytidylyltransferase 2 (CDS2, O95674); CDP-diacylglycerol--glycerol-3-phosphate 3-phosphatidyltransferase, mitochondrial (PGS1, Q32NB8); Phosphatidylglycerophosphatase and protein-tyrosine phosphatase 1 (PTPMT1, Q8WUK0); Cardiolipin synthase (CRLS1, Q9UJA2); Glycerol-3-phosphate acyltransferase

Genes in the diagram:
GPAM

Metabolites:
CDP-DG(14:0/20:5(5Z,8Z,11Z,14Z,17Z)); Coenzyme A; Cytidine monophosphate; Cytidine triphosphate; Dihydroxyacetone phosphate; Eicosapentaenoyl-CoA; Glycerol 3-phosphate; Hydrogen Ion; LysoPA(14:0/0:0); NAD; NADH; PA(14:0/20:5(5Z,8Z,11Z,14Z,17Z)); PG(16:0/16:0); PGP(14:0/20:5(5Z,8Z,11Z,14Z,17Z)); Phosphate; Pyrophosphate; Tetradecanoyl-CoA ; Water

References:
PMID 16678169, PMID 21173190, PMID 22409430, PMID 16460752, PMID 24549054, PMID 7772607, PMID 14702039, PMID 17974005